Glycerophospholipid metabolism in Fusicatenibacter saccharivorans 2789STDY5608849
Subsystem of EMBL GEMs Fusicatenibacter saccharivorans 2789STDY5608849, a genome-scale metabolic model of Fusicatenibacter saccharivorans 2789STDY5608849. It holds 93 reactions and 15 genes.
The model file names no subsystems; reactions are grouped by the subsystem or pathway that their identifiers have in BiGG, VMH, KEGG or MetaCyc, so a group may be only a fragment of its pathway.

reaction | equation | compartment | EC | gene rule | PMID
Diacylglycerol kinase (n-C12:0) | 1,2-Diacyl-sn-glycerol (didodecanoyl, n-C12:0) + ATP => ADP + H+ + 1,2-didodecanoyl-sn-glycerol 3-phosphate | cytosol | - | - | -
CDP-diacylglycerol synthetase (n-C12:0) | CTP + H+ + 1,2-didodecanoyl-sn-glycerol 3-phosphate => CDP-1,2-didodecanoylglycerol + Diphosphate | cytosol | 2.7.7.41 | PGS38_RS00820 or WP_055228631.1 | -
Phosphatidylglycerol synthase (n-C12:0) | CDP-1,2-didodecanoylglycerol + Glycerol 3-phosphate => CMP + H+ + Phosphatidylglycerophosphate (didodecanoyl, n-C12:0) | cytosol | 2.7.8.5 | pgsA | -
Phosphatidylglycerol phosphate phosphatase (n-C14:0) | H2O + Phosphatidylglycerophosphate (didodecanoyl, n-C12:0) => Phosphatidylglycerol (didodecanoyl, n-C12:0) + Phosphate | cytosol | 3.1.3.27 | - | -
Phosphatidylserine syntase (n-C12:0) | CDP-1,2-didodecanoylglycerol + L-Serine => CMP + H+ + Phosphatidylserine (didodecanoyl, n-C12:0) | cytosol | 2.7.8.8 | PGS38_RS13950 | -
Phosphatidylserine decarboxylase (n-C12:0) | H+ + Phosphatidylserine (didodecanoyl, n-C12:0) => CO2 + Phosphatidylethanolamine (didodecanoyl, n-C12:0) | cytosol | 4.1.1.65 | WP_082424981.1 | -
Diacylglycerol kinase (n-C14:0) | 1,2-Diacyl-sn-glycerol (ditetradecanoyl, n-C14:0) + ATP => ADP + H+ + 1,2-ditetradecanoyl-sn-glycerol 3-phosphate | cytosol | - | - | -
CDP-diacylglycerol synthetase (n-C14:0) | CTP + H+ + 1,2-ditetradecanoyl-sn-glycerol 3-phosphate => CDP-1,2-ditetradecanoylglycerol + Diphosphate | cytosol | 2.7.7.41 | PGS38_RS00820 or WP_055228631.1 | -
Phosphatidylglycerol synthase (n-C14:0) | CDP-1,2-ditetradecanoylglycerol + Glycerol 3-phosphate => CMP + H+ + Phosphatidylglycerophosphate (ditetradecanoyl, n-C14:0) | cytosol | - | pgsA | -
Phosphatidylglycerol phosphate phosphatase (n-C14:0) | H2O + Phosphatidylglycerophosphate (ditetradecanoyl, n-C14:0) => Phosphatidylglycerol (ditetradecanoyl, n-C14:0) + Phosphate | cytosol | - | - | -
Phosphatidylserine syntase (n-C14:0) | CDP-1,2-ditetradecanoylglycerol + L-Serine => CMP + H+ + Phosphatidylserine (ditetradecanoyl, n-C14:0) | cytosol | - | PGS38_RS13950 | -
Phosphatidylserine decarboxylase (n-C14:0) | H+ + Phosphatidylserine (ditetradecanoyl, n-C14:0) => CO2 + Phosphatidylethanolamine (ditetradecanoyl, n-C14:0) | cytosol | - | WP_082424981.1 | -
Diacylglycerol kinase (n-C16:0) | 1,2-Diacyl-sn-glycerol (dihexadecanoyl, n-C16:0) + ATP => ADP + H+ + 1,2-dihexadecanoyl-sn-glycerol 3-phosphate | cytosol | 2.7.1.107 | - | -
CDP-diacylglycerol synthetase (n-C16:0) | CTP + H+ + 1,2-dihexadecanoyl-sn-glycerol 3-phosphate => CDP-1,2-dihexadecanoylglycerol + Diphosphate | cytosol | 2.7.7.41 | PGS38_RS00820 or WP_055228631.1 | -
Phosphatidylglycerol synthase (n-C16:0) | CDP-1,2-dihexadecanoylglycerol + Glycerol 3-phosphate => CMP + H+ + Phosphatidylglycerophosphate (dihexadecanoyl, n-C16:0) | cytosol | 2.7.8.5 | pgsA | -
Phosphatidylserine syntase (n-C16:0) | CDP-1,2-dihexadecanoylglycerol + L-Serine => CMP + H+ + Phosphatidylserine (dihexadecanoyl, n-C16:0) | cytosol | 2.7.8.8 | PGS38_RS13950 | -
Phosphatidylserine decarboxylase (n-C16:0) | H+ + Phosphatidylserine (dihexadecanoyl, n-C16:0) => CO2 + Phosphatidylethanolamine (dihexadecanoyl, n-C16:0) | cytosol | 4.1.1.65 | WP_082424981.1 | -
Diacylglycerol kinase (n-C16:1) | 1,2-Diacyl-sn-glycerol (dihexadec-9-enoyl, n-C16:1) + ATP => ADP + H+ + 1,2-dihexadec-9-enoyl-sn-glycerol 3-phosphate | cytosol | - | - | -
CDP-diacylglycerol synthetase (n-C16:1) | CTP + H+ + 1,2-dihexadec-9-enoyl-sn-glycerol 3-phosphate => CDP-1,2-dihexadec-9-enoylglycerol + Diphosphate | cytosol | 2.7.7.41 | PGS38_RS00820 or WP_055228631.1 | -
Phosphatidylglycerol synthase (n-C16:1) | CDP-1,2-dihexadec-9-enoylglycerol + Glycerol 3-phosphate => CMP + H+ + Phosphatidylglycerophosphate (dihexadec-9-enoyl, n-C16:1) | cytosol | 2.7.8.5 | pgsA | -
Phosphatidylglycerol phosphate phosphatase (n-C16:1) | H2O + Phosphatidylglycerophosphate (dihexadec-9-enoyl, n-C16:1) => Phosphatidylglycerol (dihexadec-9-enoyl, n-C16:1) + Phosphate | cytosol | 3.1.3.27 | - | -
Phosphatidylserine syntase (n-C16:1) | CDP-1,2-dihexadec-9-enoylglycerol + L-Serine => CMP + H+ + Phosphatidylserine (dihexadec-9-enoyl, n-C16:1) | cytosol | 2.7.8.8 | PGS38_RS13950 | -
Phosphatidylserine decarboxylase (n-C16:1) | H+ + Phosphatidylserine (dihexadec-9-enoyl, n-C16:1) => CO2 + Phosphatidylethanolamine (dihexadec-9enoyl, n-C16:1) | cytosol | 4.1.1.65 | WP_082424981.1 | -
Diacylglycerol kinase (n-C18:0) | 1,2-Diacyl-sn-glycerol (dioctadecanoyl, n-C18:0) + ATP => ADP + H+ + 1,2-dioctadecanoyl-sn-glycerol 3-phosphate | cytosol | - | - | -
CDP-diacylglycerol synthetase (n-C18:0) | CTP + H+ + 1,2-dioctadecanoyl-sn-glycerol 3-phosphate => CDP-1,2-dioctadecanoylglycerol + Diphosphate | cytosol | 2.7.7.41 | PGS38_RS00820 or WP_055228631.1 | -
Phosphatidylglycerol synthase (n-C18:0) | CDP-1,2-dioctadecanoylglycerol + Glycerol 3-phosphate => CMP + H+ + Phosphatidylglycerophosphate (dioctadecanoyl, n-C18:0) | cytosol | 2.7.8.5 | pgsA | -
Phosphatidylglycerol phosphate phosphatase (n-C18:0) | H2O + Phosphatidylglycerophosphate (dioctadecanoyl, n-C18:0) => Phosphatidylglycerol (dioctadecanoyl, n-C18:0) + Phosphate | cytosol | 3.1.3.27 | - | -
Phosphatidylserine syntase (n-C18:0) | CDP-1,2-dioctadecanoylglycerol + L-Serine => CMP + H+ + Phosphatidylserine (dioctadecanoyl, n-C18:0) | cytosol | 2.7.8.8 | PGS38_RS13950 | -
Phosphatidylserine decarboxylase (n-C18:0) | H+ + Phosphatidylserine (dioctadecanoyl, n-C18:0) => CO2 + Phosphatidylethanolamine (dioctadecanoyl, n-C18:0) | cytosol | 4.1.1.65 | WP_082424981.1 | -
Diacylglycerol kinase (n-C18:1) | 1,2-Diacyl-sn-glycerol (dioctadec-11-enoyl, n-C18:1) + ATP => ADP + H+ + 1,2-dioctadec-11-enoyl-sn-glycerol 3-phosphate | cytosol | - | - | -
CDP-diacylglycerol synthetase (n-C18:1) | CTP + H+ + 1,2-dioctadec-11-enoyl-sn-glycerol 3-phosphate => CDP-1,2-dioctadec-11-enoylglycerol + Diphosphate | cytosol | 2.7.7.41 | PGS38_RS00820 or WP_055228631.1 | -
Phosphatidylglycerol synthase (n-C18:1) | CDP-1,2-dioctadec-11-enoylglycerol + Glycerol 3-phosphate => CMP + H+ + Phosphatidylglycerophosphate (dioctadec-11-enoyl, n-C18:1) | cytosol | 2.7.8.5 | pgsA | -
Phosphatidylglycerol phosphate phosphatase (n-C18:1) | H2O + Phosphatidylglycerophosphate (dioctadec-11-enoyl, n-C18:1) => Phosphatidylglycerol (dioctadec-11-enoyl, n-C18:1) + Phosphate | cytosol | 3.1.3.27 | - | -
Phosphatidylserine syntase (n-C18:1) | CDP-1,2-dioctadec-11-enoylglycerol + L-Serine => CMP + H+ + Phosphatidylserine (dioctadec-11-enoyl, n-C18:1) | cytosol | 2.7.8.8 | PGS38_RS13950 | -
Phosphatidylserine decarboxylase (n-C18:1) | H+ + Phosphatidylserine (dioctadec-11-enoyl, n-C18:1) => CO2 + Phosphatidylethanolamine (dioctadec-11-enoyl, n-C18:1) | cytosol | 4.1.1.65 | WP_082424981.1 | -
Lysophospholipase L2 (2-acylglycerophosphotidate, n-C14:0) | 2-tetradecanoyl-sn-glycerol 3-phosphate + H2O => Glycerol 3-phosphate + 2 H+ + Tetradecanoate (n-C14:0) | cytosol | 3.1.1.5 | WP_022462559.1 | -
Glycerol-3-phosphate acyltransferase (C12:0) | Dodecanoyl-ACP (n-C12:0ACP) + Glycerol 3-phosphate => 1-dodecanoyl-sn-glycerol 3-phosphate + Acyl carrier protein | cytosol | 2.3.1.15 | WP_022462731.1 | -
1-tetradecanoyl-sn-glycerol 3-phosphate O-acyltransferase (n-C12:0) | 1-dodecanoyl-sn-glycerol 3-phosphate + Dodecanoyl-ACP (n-C12:0ACP) => Acyl carrier protein + 1,2-didodecanoyl-sn-glycerol 3-phosphate | cytosol | 2.3.1.51 | WP_055228029.1 | -
Glycerol-3-phosphate acyltransferase (C14:0) | Glycerol 3-phosphate + Myristoyl-ACP (n-C14:0ACP) => 1-tetradecanoyl-sn-glycerol 3-phosphate + Acyl carrier protein | cytosol | 2.3.1.15 | WP_022462731.1 | -
1-tetradecanoyl-sn-glycerol 3-phosphate O-acyltransferase (n-C14:0) | 1-tetradecanoyl-sn-glycerol 3-phosphate + Myristoyl-ACP (n-C14:0ACP) => Acyl carrier protein + 1,2-ditetradecanoyl-sn-glycerol 3-phosphate | cytosol | 2.3.1.51 | WP_055228029.1 | -
Glycerol-3-phosphate acyltransferase (C16:0) | Glycerol 3-phosphate + Palmitoyl-ACP (n-C16:0ACP) => 1-hexadecanoyl-sn-glycerol 3-phosphate + Acyl carrier protein | cytosol | 2.3.1.15 | WP_022462731.1 | -
1-hexadecanoyl-sn-glycerol 3-phosphate O-acyltransferase (n-C16:0) | 1-hexadecanoyl-sn-glycerol 3-phosphate + Palmitoyl-ACP (n-C16:0ACP) => Acyl carrier protein + 1,2-dihexadecanoyl-sn-glycerol 3-phosphate | cytosol | 2.3.1.51 | WP_055225974.1 or WP_055228029.1 | -
Glycerol-3-phosphate acyltransferase (C16:1) | Glycerol 3-phosphate + Cis-hexadec-9-enoyl-[acyl-carrier protein] (n-C16:1) => 1-hexadec-9-enoyl-sn-glycerol 3-phosphate + Acyl carrier protein | cytosol | 2.3.1.15 | WP_022462731.1 | -
1-hexadec-7-enoyl-sn-glycerol 3-phosphate O-acyltransferase (n-C16:1) | 1-hexadec-9-enoyl-sn-glycerol 3-phosphate + Cis-hexadec-9-enoyl-[acyl-carrier protein] (n-C16:1) => Acyl carrier protein + 1,2-dihexadec-9-enoyl-sn-glycerol 3-phosphate | cytosol | 2.3.1.51 | WP_055228029.1 | -
Glycerol-3-phosphate acyltransferase (C18:0) | Glycerol 3-phosphate + Octadecanoyl-ACP (n-C18:0ACP) => 1-octadecanoyl-sn-glycerol 3-phosphate + Acyl carrier protein | cytosol | 2.3.1.15 | WP_022462731.1 | -
1-octadecanoyl-sn-glycerol 3-phosphate O-acyltransferase (n-C18:0) | 1-octadecanoyl-sn-glycerol 3-phosphate + Octadecanoyl-ACP (n-C18:0ACP) => Acyl carrier protein + 1,2-dioctadecanoyl-sn-glycerol 3-phosphate | cytosol | 2.3.1.51 | WP_055228029.1 | -
Glycerol-3-phosphate acyltransferase (C18:1) | Glycerol 3-phosphate + Cis-octadec-11-enoyl-[acyl-carrier protein] (n-C18:1) => 1-octadec-11-enoyl-sn-glycerol 3-phosphate + Acyl carrier protein | cytosol | 2.3.1.15 | WP_022462731.1 | -
1-octadec-7-enoyl-sn-glycerol 3-phosphate O-acyltransferase (n-C18:1) | 1-octadec-11-enoyl-sn-glycerol 3-phosphate + Cis-octadec-11-enoyl-[acyl-carrier protein] (n-C18:1) => Acyl carrier protein + 1,2-dioctadec-11-enoyl-sn-glycerol 3-phosphate | cytosol | 2.3.1.51 | WP_055228029.1 | -
Glycerol-3-phosphate dehydrogenase (NAD) | Glycerol 3-phosphate + NAD+ <=> Dihydroxyacetone phosphate + H+ + NADH | cytosol | 1.1.1.94 | WP_022461520.1 | -
Lysophospholipase L2 (2-acylglycerophosphotidate, n-C18:1) | 2-octadec-11-enoyl-sn-glycerol 3-phosphate + H2O => Glycerol 3-phosphate + 2 H+ + Octadecenoate (n-C18:1) | cytosol | - | WP_022462559.1 | -
Lysophospholipase L2 (2-acylglycerophosphoethanolamine, n-C12:0) | 2-Acyl-sn-glycero-3-phosphoethanolamine (n-C12:0) + H2O => Dodecanoate (n-C12:0) + Sn-Glycero-3-phosphoethanolamine + H+ | cytosol | - | WP_022462559.1 | -
Glycerophosphodiester phosphodiesterase (Glycerophosphoethanolamine) | Sn-Glycero-3-phosphoethanolamine + H2O => Ethanolamine + Glycerol 3-phosphate + H+ | cytosol | 3.1.4.46 | WP_022463211.1 or WP_055228402.1 or WP_055228691.1 | -
Lysophospholipase L2 (2-acylglycerophosphoethanolamine, n-C14:0) | 2-Acyl-sn-glycero-3-phosphoethanolamine (n-C14:0) + H2O => Sn-Glycero-3-phosphoethanolamine + H+ + Tetradecanoate (n-C14:0) | cytosol | - | WP_022462559.1 | -
Lysophospholipase L2 (2-acylglycerophosphoethanolamine, n-C16:0) | 2-Acyl-sn-glycero-3-phosphoethanolamine (n-C16:0) + H2O => Sn-Glycero-3-phosphoethanolamine + H+ + Hexadecanoate (n-C16:0) | cytosol | 3.1.1.5 | WP_022462559.1 or WP_055227972.1 | -
2-acyl-glycerophospho-glycerol acyltransferase (n-C16:0) | 2-Acyl-sn-glycero-3-phosphoglycerol (n-C16:0) + ATP + Hexadecanoate (n-C16:0) => AMP + Phosphatidylglycerol (dihexadecanoyl, n-C16:0) + Diphosphate | cytosol | - | - | -
Lysophospholipase L2 (2-acylglycerophosphoethanolamine, n-C16:1) | 2-Acyl-sn-glycero-3-phosphoethanolamine (n-C16:1) + H2O => Sn-Glycero-3-phosphoethanolamine + H+ + Hexadecenoate (n-C16:1) | cytosol | - | WP_022462559.1 | -
Lysophospholipase L2 (2-acylglycerophosphoethanolamine, n-C18:0) | 2-Acyl-sn-glycero-3-phosphoethanolamine (n-C18:0) + H2O => Sn-Glycero-3-phosphoethanolamine + H+ + Octadecanoate (n-C18:0) | cytosol | 3.1.1.5 | WP_022462559.1 or WP_055227972.1 | -
Lysophospholipase L2 (2-acylglycerophosphoethanolamine, n-C18:1) | 2-Acyl-sn-glycero-3-phosphoethanolamine (n-C18:1) + H2O => Sn-Glycero-3-phosphoethanolamine + H+ + Octadecenoate (n-C18:1) | cytosol | - | WP_022462559.1 | -
Lysophospholipase L2 (2-acylglycerophosphoglycerol, n-C18:0) | 2-Acyl-sn-glycero-3-phosphoglycerol (n-C18:0) + H2O => Glycerophosphoglycerol + H+ + Octadecanoate (n-C18:0) | cytosol | - | WP_022462559.1 | -
Glycerophosphodiester phosphodiesterase (Glycerophosphoglycerol) | Glycerophosphoglycerol + H2O => Glycerol + Glycerol 3-phosphate + H+ | cytosol | 3.1.4.46 | WP_022463211.1 or WP_055228402.1 or WP_055228691.1 | -
Phosphatidylglycerol phosphate phosphatase (periplasm, n-C14:0) | H2O + Phosphatidylglycerophosphate (didodecanoyl, n-C12:0) => Phosphatidylglycerol (didodecanoyl, n-C12:0) + Phosphate | periplasm | 3.1.3.27 | - | -
Cardiolipin synthase (periplasmic, n-C12:0) | 2 Phosphatidylglycerol (didodecanoyl, n-C12:0) <=> Cardiolipin (tetradodecanoyl, n-C12:0) + Glycerol | periplasm | - | WP_055225914.1 | -
Cardiolipin hydrolase (periplasm, n-C12:0) | Cardiolipin (tetradodecanoyl, n-C12:0) + H2O => H+ + 1,2-didodecanoyl-sn-glycerol 3-phosphate + Phosphatidylglycerol (didodecanoyl, n-C12:0) | periplasm | - | - | -
Phosphatidate phosphatase (periplasmic, n-C12:0) | H2O + 1,2-didodecanoyl-sn-glycerol 3-phosphate => 1,2-Diacyl-sn-glycerol (didodecanoyl, n-C12:0) + Phosphate | periplasm | - | - | -
Cardiolipin synthase (periplasmic, n-C14:0) | 2 Phosphatidylglycerol (ditetradecanoyl, n-C14:0) <=> Cardiolipin (tetratetradecanoyl, n-C14:0) + Glycerol | periplasm | - | WP_055225914.1 | -
Cardiolipin hydrolase (periplasm, n-C14:0) | Cardiolipin (tetratetradecanoyl, n-C14:0) + H2O => H+ + 1,2-ditetradecanoyl-sn-glycerol 3-phosphate + Phosphatidylglycerol (ditetradecanoyl, n-C14:0) | periplasm | - | - | -
Phosphatidate phosphatase (periplasmic, n-C14:0) | H2O + 1,2-ditetradecanoyl-sn-glycerol 3-phosphate => 1,2-Diacyl-sn-glycerol (ditetradecanoyl, n-C14:0) + Phosphate | periplasm | - | - | -
Phospholipase A1 (phosphatidate, n-C14:0) (periplasm) | H2O + 1,2-ditetradecanoyl-sn-glycerol 3-phosphate => 2-tetradecanoyl-sn-glycerol 3-phosphate + Tetradecanoate (n-C14:0) | periplasm | 3.1.1.32 | - | -
Cardiolipin synthase (periplasmic, n-C16:0) | 2 Phosphatidylglycerol (dihexadecanoyl, n-C16:0) <=> Cardiolipin (tetrahexadecanoyl, n-C16:0) + Glycerol | periplasm | - | WP_055225914.1 | -
Cardiolipin hydrolase (periplasm, n-C16:0) | Cardiolipin (tetrahexadecanoyl, n-C16:0) + H2O => H+ + 1,2-dihexadecanoyl-sn-glycerol 3-phosphate + Phosphatidylglycerol (dihexadecanoyl, n-C16:0) | periplasm | - | - | -
Phosphatidate phosphatase (periplasmic, n-C16:0) | H2O + 1,2-dihexadecanoyl-sn-glycerol 3-phosphate => 1,2-Diacyl-sn-glycerol (dihexadecanoyl, n-C16:0) + Phosphate | periplasm | 3.1.3.4 | - | -
Phospholipase A1 (phosphatidylglycerol, n-C16:0) (periplasm) | H2O + Phosphatidylglycerol (dihexadecanoyl, n-C16:0) => 2-Acyl-sn-glycero-3-phosphoglycerol (n-C16:0) + H+ + Hexadecanoate (n-C16:0) | periplasm | - | - | -
Cardiolipin synthase (periplasmic, n-C16:1) | 2 Phosphatidylglycerol (dihexadec-9-enoyl, n-C16:1) <=> Cardiolipin (tetrahexadec-9-enoyl, n-C16:1) + Glycerol | periplasm | - | WP_055225914.1 | -
Cardiolipin hydrolase (periplasm, n-C16:1) | Cardiolipin (tetrahexadec-9-enoyl, n-C16:1) + H2O => H+ + 1,2-dihexadec-9-enoyl-sn-glycerol 3-phosphate + Phosphatidylglycerol (dihexadec-9-enoyl, n-C16:1) | periplasm | - | - | -
Phosphatidate phosphatase (periplasmic, n-C16:1) | H2O + 1,2-dihexadec-9-enoyl-sn-glycerol 3-phosphate => 1,2-Diacyl-sn-glycerol (dihexadec-9-enoyl, n-C16:1) + Phosphate | periplasm | - | - | -
Cardiolipin synthase (periplasmic, n-C18:0) | 2 Phosphatidylglycerol (dioctadecanoyl, n-C18:0) <=> Cardiolipin (tetraoctadecanoyl, n-C18:0) + Glycerol | periplasm | - | WP_055225914.1 | -
Cardiolipin hydrolase (periplasm, n-C18:0) | Cardiolipin (tetraoctadecanoyl, n-C18:0) + H2O => H+ + 1,2-dioctadecanoyl-sn-glycerol 3-phosphate + Phosphatidylglycerol (dioctadecanoyl, n-C18:0) | periplasm | - | - | -
Phosphatidate phosphatase (periplasmic, n-C18:0) | H2O + 1,2-dioctadecanoyl-sn-glycerol 3-phosphate => 1,2-Diacyl-sn-glycerol (dioctadecanoyl, n-C18:0) + Phosphate | periplasm | - | - | -
Phospholipase A1 (phosphatidylglycerol, n-C18:0) (periplasm) | H2O + Phosphatidylglycerol (dioctadecanoyl, n-C18:0) => 2-Acyl-sn-glycero-3-phosphoglycerol (n-C18:0) + H+ + Octadecanoate (n-C18:0) | periplasm | - | - | -
Cardiolipin synthase (periplasmic, n-C18:1) | 2 Phosphatidylglycerol (dioctadec-11-enoyl, n-C18:1) <=> Cardiolipin (tetraoctadec-11-enoyl, n-C18:1) + Glycerol | periplasm | - | WP_055225914.1 | -
Cardiolipin hydrolase (periplasm, n-C18:1) | Cardiolipin (tetraoctadec-11-enoyl, n-C18:1) + H2O => H+ + 1,2-dioctadec-11-enoyl-sn-glycerol 3-phosphate + Phosphatidylglycerol (dioctadec-11-enoyl, n-C18:1) | periplasm | - | - | -
Phosphatidate phosphatase (periplasmic, n-C18:1) | H2O + 1,2-dioctadec-11-enoyl-sn-glycerol 3-phosphate => 1,2-Diacyl-sn-glycerol (dioctadec-11-enoyl, n-C18:1) + Phosphate | periplasm | - | - | -
Phospholipase A1 (phosphatidate, n-C18:1) (periplasm) | H2O + 1,2-dioctadec-11-enoyl-sn-glycerol 3-phosphate => 2-octadec-11-enoyl-sn-glycerol 3-phosphate + Octadecenoate (n-C18:1) | periplasm | - | - | -
Phosphatidylglycerol phosphate phosphatase (periplasm, n-C14:0) | H2O + Phosphatidylglycerophosphate (ditetradecanoyl, n-C14:0) => Phosphatidylglycerol (ditetradecanoyl, n-C14:0) + Phosphate | periplasm | - | - | -
Phosphatidylglycerol phosphate phosphatase (periplasm, n-C16:0) | H2O + Phosphatidylglycerophosphate (dihexadecanoyl, n-C16:0) => Phosphatidylglycerol (dihexadecanoyl, n-C16:0) + Phosphate | periplasm | 3.1.3.27 | - | -
Phosphatidylglycerol phosphate phosphatase (periplasm, n-C18:0) | H2O + Phosphatidylglycerophosphate (dioctadecanoyl, n-C18:0) => Phosphatidylglycerol (dioctadecanoyl, n-C18:0) + Phosphate | periplasm | 3.1.3.27 | - | -
Phosphatidylglycerol phosphate phosphatase (periplasm, n-C18:1) | H2O + Phosphatidylglycerophosphate (dioctadec-11-enoyl, n-C18:1) => Phosphatidylglycerol (dioctadec-11-enoyl, n-C18:1) + Phosphate | periplasm | 3.1.3.27 | - | -
Phospholipase A1 (phosphatidylethanolamine, n-C12:0) (periplasm) | H2O + Phosphatidylethanolamine (didodecanoyl, n-C12:0) => 2-Acyl-sn-glycero-3-phosphoethanolamine (n-C12:0) + Dodecanoate (n-C12:0) + H+ | periplasm | - | - | -
Phospholipase A1 (phosphatidylethanolamine, n-C14:0) (periplasm) | H2O + Phosphatidylethanolamine (ditetradecanoyl, n-C14:0) => 2-Acyl-sn-glycero-3-phosphoethanolamine (n-C14:0) + H+ + Tetradecanoate (n-C14:0) | periplasm | - | - | -
Phospholipase A1 (phosphatidylethanolamine, n-C16:0) (periplasm) | H2O + Phosphatidylethanolamine (dihexadecanoyl, n-C16:0) => 2-Acyl-sn-glycero-3-phosphoethanolamine (n-C16:0) + H+ + Hexadecanoate (n-C16:0) | periplasm | 3.1.1.32 | - | -
Phospholipase A1 (phosphatidylethanolamine, n-C16:1) (periplasm) | H2O + Phosphatidylethanolamine (dihexadec-9enoyl, n-C16:1) => 2-Acyl-sn-glycero-3-phosphoethanolamine (n-C16:1) + H+ + Hexadecenoate (n-C16:1) | periplasm | - | - | -
Phospholipase A1 (phosphatidylethanolamine, n-C18:0) (periplasm) | H2O + Phosphatidylethanolamine (dioctadecanoyl, n-C18:0) => 2-Acyl-sn-glycero-3-phosphoethanolamine (n-C18:0) + H+ + Octadecanoate (n-C18:0) | periplasm | 3.1.1.32 | - | -
Phospholipase A1 (phosphatidylethanolamine, n-C18:1) (periplasm) | H2O + Phosphatidylethanolamine (dioctadec-11-enoyl, n-C18:1) => 2-Acyl-sn-glycero-3-phosphoethanolamine (n-C18:1) + H+ + Octadecenoate (n-C18:1) | periplasm | - | - | -